One subsystem of model_Formicicum_model (pg42876/Formicicum_project), a genome-scale metabolic model of an organism or community that the file does not name: 16 reactions and 18 genes.

- (2R,3S)-3-Isopropylmalate <=> H2O + 2-Isopropylmaleate in the cytoplasmic. (2R,3S)-3-Isopropylmalate <=> 2-Isopropylmaleate + H2O (EC 4.2.1.33), encoded by leuD or A994_01040 or A994_01035 or A994_04840. KEGG R04001.
- alpha-Isopropylmalate <=> H2O + 2-Isopropylmaleate in the cytoplasmic. alpha-Isopropylmalate <=> 2-Isopropylmaleate + H2O (EC 4.2.1.33), encoded by A994_04840 or leuD or A994_01035 or A994_01040. KEGG R03968.
- 2-Oxobutanoate + Pyruvate <=> (S)-2-Aceto-2-hydroxybutanoate + CO2 in the cytoplasmic. Pyruvate + 2-Oxobutanoate <=> (S)-2-Aceto-2-hydroxybutanoate + CO2 (EC 2.2.1.6), encoded by ilvH or A994_01660 or A994_08291. KEGG R08648.
- N-Acetylornithine + 2-Oxoglutarate <=> N-Acetyl-L-glutamate 5-semialdehyde + L-Glutamate in the cytoplasmic. N-Acetylornithine + 2-Oxoglutarate <=> N-Acetyl-L-glutamate 5-semialdehyde + L-Glutamate (EC 2.6.1.11), encoded by A994_01440 or A994_05846. KEGG R02283.
- L-Aspartate + 2-Oxoglutarate <=> Oxaloacetate + L-Glutamate in the cytoplasmic. L-Aspartate + 2-Oxoglutarate <=> Oxaloacetate + L-Glutamate (EC 2.6.1.1), encoded by A994_06171. KEGG R00355.
- N-Acetylornithine + L-Glutamate <=> N-Acetyl-L-glutamate + L-Ornithine in the cytoplasmic. N-Acetylornithine + L-Glutamate <=> L-Ornithine + N-Acetyl-L-glutamate (EC 2.3.1.35), encoded by argJ. KEGG R02282.
- N-Acetyl-L-glutamate + ATP <=> ADP + N-Acetyl-L-glutamate 5-phosphate in the cytoplasmic. ATP + N-Acetyl-L-glutamate <=> ADP + N-Acetyl-L-glutamate 5-phosphate (EC 2.7.2.8), encoded by A994_02993. KEGG R02649.
- NADP+ + N-Acetyl-L-glutamate 5-semialdehyde + Orthophosphate <=> NADPH + N-Acetyl-L-glutamate 5-phosphate + H+ in the cytoplasmic. N-Acetyl-L-glutamate 5-semialdehyde + Orthophosphate + NADP+ <=> N-Acetyl-L-glutamate 5-phosphate + NADPH + H+ (EC 1.2.1.38), encoded by argC. KEGG R03443.
- L-Glutamate + Acetyl-CoA => N-Acetyl-L-glutamate + CoA in the cytoplasmic. Acetyl-CoA + L-Glutamate => CoA + N-Acetyl-L-glutamate (EC 2.3.1.1), encoded by argJ. KEGG R00259.
- L-Phenylalanine + 2-Oxoglutarate <=> Phenylpyruvate + L-Glutamate in the cytoplasmic. L-Phenylalanine + 2-Oxoglutarate <=> Phenylpyruvate + L-Glutamate (EC 2.6.1.57, 2.6.1.5, 2.6.1.1, 2.6.1.9), encoded by A994_06171 or A994_10108 or A994_06186. KEGG R00694.
- 2 Pyruvate => (S)-2-Acetolactate + CO2 in the cytoplasmic. 2 Pyruvate => (S)-2-Acetolactate + CO2 (EC 2.2.1.6), encoded by A994_08291 or ilvH or A994_01660. KEGG R00226.
- (S)-2-Acetolactate <=> 3-Hydroxy-3-methyl-2-oxobutanoic acid in the cytoplasmic. (S)-2-Acetolactate <=> 3-Hydroxy-3-methyl-2-oxobutanoic acid (EC 1.1.1.86, 5.4.99.3), encoded by A994_01650. KEGG R05071.
- NADP+ + (R)-2,3-Dihydroxy-3-methylbutanoate <=> NADPH + 3-Hydroxy-3-methyl-2-oxobutanoic acid + H+ in the cytoplasmic. (R)-2,3-Dihydroxy-3-methylbutanoate + NADP+ <=> 3-Hydroxy-3-methyl-2-oxobutanoic acid + NADPH + H+ (EC 1.1.1.86), encoded by A994_01650. KEGG R04440.
- L-Aspartate + ATP <=> ADP + 4-Phospho-L-aspartate in the cytoplasmic. ATP + L-Aspartate <=> ADP + 4-Phospho-L-aspartate (EC 2.7.2.4), encoded by A994_11522. KEGG R00480.
- NADP+ + L-Aspartate 4-semialdehyde + Orthophosphate <=> NADPH + H+ + 4-Phospho-L-aspartate in the cytoplasmic. L-Aspartate 4-semialdehyde + Orthophosphate + NADP+ <=> 4-Phospho-L-aspartate + NADPH + H+ (EC 1.2.1.11), encoded by A994_11507. KEGG R02291.
- (2R,3S)-3-Isopropylmalate <=> alpha-Isopropylmalate in the cytoplasmic. (2R,3S)-3-Isopropylmalate <=> alpha-Isopropylmalate (EC 4.2.1.33), encoded by A994_04840 or leuD or A994_01035 or A994_01040. KEGG R10170.

Subsystem: 2-Oxocarboxylic acid metabolism